82135.15 (emmamglass/ProbioticsAndWomensHealth): Propanoate metabolism
Organism: Fannyhessea vaginae
3 reactions and 5 genes.
The model file names no subsystems; reactions are grouped by the subsystem or pathway that their identifiers have in BiGG, VMH, KEGG or MetaCyc, so a group may be only a fragment of its pathway.
Identifiers like apv:Apar_0644 are KEGG genes, often of other species, which seem to stand in for this genome's matching genes.

1. ATP:propanoate phosphotransferase, EC 2.7.2.1, 2.7.2.15
   Propionate + ATP ⇌ ADP + Propionyl phosphate  (cytosol)
   Genes: apv:Apar_0644

2. PTAALT-RXN, EC 2.3.1.-, 2.3.1.222, 2.3.1.8
   Propionyl-CoA + Phosphate ⇌ Propionyl phosphate + CoA  (cytosol)
   Genes: pcat:Pcatena_07000

3. 2-Oxobutanoate formate lyase, EC 2.3.1.-, 2.3.1.54
   2-Oxobutyrate + CoA ⇌ Formate + Propionyl-CoA  (cytosol)
   Genes: apv:Apar_0656 or smut:SMUGS5_02130 or apv:Apar_0655